One subsystem of blankName (saracardoso/Metabolic_Models), a genome-scale metabolic model of Homo sapiens: 62 reactions and 22 genes.

- H2O + palmitoyl-CoA => CoA + H+ + palmitate in the peroxisome. MAR00709 (EC 3.1.2.2, 3.1.2.22), encoded by ACOT7 or ACOT2 or PPT1 or BAAT or ACOT4 or ACOT1 or ACOT6 or PPT2 or EGFL8. PMID 10092594, 6151837. Closed in the default model.
- dodecanoyl-[ACP] + H2O => [ACP] + H+ + lauric acid in the cytosol. MAR02172 (EC 3.1.2.14, 3.1.2.21), encoded by OLAH or FASN. Closed in the default model.
- [ACP] + acetyl-CoA => acetyl-[ACP] + CoA in the cytosol. MAR02150 (EC 2.3.1.85), encoded by FASN. PMID 11750882, 4452359, 6137188, 7567999, 7834997, 8962082.
- [ACP] + malonyl-CoA => CoA + malonyl-[ACP] in the cytosol. MAR02151 (EC 2.3.1.85, 2.3.1.39), encoded by MCAT or FASN. PMID 11750882, 12882974, 4452359, 6137188, 7567999, 7834997, 8962082.
- H+ + hexadecanoyl-[ACP] + malonyl-[ACP] => [ACP] + CO2 + 3-Oxostearoyl-ACP in the cytosol. 3-Oxoacyl-Acp Synthase, Mitochondrial Polyunsaturated Fatty Acid Biosynthesis (EC 2.3.1.85), encoded by OXSM. PMID 11750882, 4452359, 6137188, 7567999, 7834997, 8962082.
- H+ + NADPH + 3-Oxostearoyl-ACP => NADP+ + 3-Hydroxystearoyl-ACP in the cytosol. Fatty Acid Synthase Polyunsaturated Fatty Acid Biosynthesis (EC 2.3.1.85), encoded by FASN. PMID 11750882, 4452359, 6137188, 7567999, 7834997, 8962082.
- 3-Hydroxystearoyl-ACP => H2O + (2E)-Octadecenoyl-ACP in the cytosol. Fatty Acid Synthase Polyunsaturated Fatty Acid Biosynthesis (EC 2.3.1.85), encoded by FASN. PMID 7567999.
- H+ + NADPH + (2E)-Octadecenoyl-ACP => NADP+ + Stearoyl-ACP in the cytosol. Fatty Acid Synthase Polyunsaturated Fatty Acid Biosynthesis (EC 2.3.1.85), encoded by FASN. PMID 7567999.
- H2O + Stearoyl-ACP => [ACP] + H+ + stearate in the cytosol. Oleoyl-Acp Hydrolase (EC 2.3.1.85), encoded by OLAH. PMID 7567999.
- H2O + tetradecanoyl-[ACP] => [ACP] + H+ + myristic acid in the cytosol. MAR02177 (EC 3.1.2.14, 2.3.1.85), encoded by OLAH or FASN. Closed in the default model.
- H2O + hexadecanoyl-[ACP] => [ACP] + H+ + palmitate in the cytosol. MAR02182 (EC 3.1.2.14, 2.3.1.85), encoded by OLAH or FASN. PMID 7567999. Closed in the default model.
- 3 H+ + malonyl-CoA + 2 NADPH + palmitate => CO2 + CoA + H2O + 2 NADP+ + stearate in the cytosol. Fas180 (EC 2.7.1.91), no gene assigned. PMID 22041191. Closed in the default model.
- H2O + tridecanoyl-[ACP] => [ACP] + H+ + tridecylic acid in the cytosol. MAR02248 (EC 3.1.2.14, 2.3.1.85), encoded by OLAH or FASN. Closed in the default model.
- H2O + pentadecanoyl-[ACP] => [ACP] + H+ + pentadecylic acid in the cytosol. MAR02253 (EC 3.1.2.14, 2.3.1.85), encoded by OLAH or FASN. Closed in the default model.
- H2O + heptadecanoyl-[ACP] => [ACP] + H+ + margaric acid in the cytosol. MAR02258 (EC 3.1.2.14, 2.3.1.85), encoded by OLAH or FASN.
- H+ + linolenoyl-CoA + NADH + O2 => (6Z,9Z,12Z,15Z)-octadecatetraenoyl-CoA + 2 H2O + NAD+ in the cytosol. Fatty Acyl Coenzyme A Desaturase (N-C18:2CoA -> N-C18:3CoA) (EC 1.14.19.1), encoded by FADS2. Closed in the default model.
- (6Z,9Z,12Z,15Z)-octadecatetraenoyl-CoA + 5 H+ + malonyl-CoA + 4 NADPH + O2 => (8Z,11Z,14Z,17Z)-eicosatetraenoyl-CoA + CO2 + CoA + 3 H2O + 4 NADP+ in the cytosol. Fatty-Acyl Coenzyme A Elongation (N-C20:4CoA) (EC 2.3.1.86), encoded by ELOVL5 or ELOVL4 or ELOVL6 or ELOVL2. PMID 11138005, 15189125. Closed in the default model.
- (8Z,11Z,14Z,17Z)-eicosatetraenoyl-CoA + H+ + NADH + O2 => (5Z,8Z,11Z,14Z,17Z)-eicosapentaenoyl-CoA + 2 H2O + NAD+ in the cytosol. Fatty Acyl Coenzyme A Desaturase (N-C20:4CoA -> N-C20:5CoA) (EC 1.14.19.1), encoded by FADS1. Closed in the default model.
- (5Z,8Z,11Z,14Z,17Z)-eicosapentaenoyl-CoA + 5 H+ + malonyl-CoA + 4 NADPH + O2 => (7Z,10Z,13Z,16Z,19Z)-docosapentaenoyl-CoA + CO2 + CoA + 3 H2O + 4 NADP+ in the cytosol. Fatty-Acyl Coenzyme A Elongation (N-C20:5CoA) (EC 2.3.1.86), encoded by ELOVL5 or ELOVL4 or ELOVL6 or ELOVL2. PMID 11138005, 15189125. Closed in the default model.
- H+ + linoleoyl-CoA + NADH + O2 => gamma-linolenoyl-CoA + 2 H2O + NAD+ in the cytosol. Fatty Acyl Coenzyme A Desaturase (N-C18:2CoA -> N-C18:3CoA) (EC 1.14.99.25), encoded by FADS2 or FADS1.
- gamma-linolenoyl-CoA + 5 H+ + malonyl-CoA + 4 NADPH + O2 => CO2 + CoA + dihomo-gamma-linolenoyl-CoA + 3 H2O + 4 NADP+ in the cytosol. Fatty-Acyl Coenzyme A Elongation (N-C18:3CoA) (EC 2.3.1.86), encoded by ELOVL5 or ELOVL4 or ELOVL6 or ELOVL2. PMID 11138005, 15189125. Closed in the default model.
- dihomo-gamma-linolenoyl-CoA + H+ + NADH + O2 => arachidonyl-CoA + 2 H2O + NAD+ in the cytosol. Fatty Acyl Coenzyme A Desaturase (N-C20:3CoA -> N-C20:4CoA) (EC 1.14.19.1), encoded by FADS1. Closed in the default model.
- arachidonyl-CoA + 5 H+ + malonyl-CoA + 4 NADPH + O2 => (7Z,10Z,13Z,16Z)-docosatetraenoyl-CoA + CO2 + CoA + 3 H2O + 4 NADP+ in the cytosol. Fatty-Acyl Coenzyme A Elongation (N-C20:4CoA) (EC 2.3.1.86), encoded by ELOVL5 or ELOVL4 or ELOVL6 or ELOVL2. PMID 11138005, 15189125. Closed in the default model.
- H+ + NADH + O2 + (7Z,10Z,13Z,16Z)-docosatetraenoyl-CoA => (4Z,7Z,10Z,13Z,16Z)-docosapentaenoyl-CoA + 2 H2O + NAD+ in the peroxisome. Fatty Acyl Coenzyme A Desaturase (N-C22:4CoA -> N-C22:5CoA) (EC 1.14.19.1), no gene assigned.
- H+ + NADH + O2 + (7Z,10Z,13Z,16Z,19Z)-docosapentaenoyl-CoA => (4Z,7Z,10Z,13Z,16Z,19Z)-docosahexaenoyl-CoA + 2 H2O + NAD+ in the peroxisome. Fatty Acyl Coenzyme A Desaturase (N-C22:5CoA -> N-C22:6CoA) (EC 1.14.19.1), no gene assigned.
- acetyl-CoA + 9 H+ + 3 malonyl-CoA + 6 NADPH => 3 CO2 + 3 CoA + 3 H2O + 6 NADP+ + octanoyl-CoA in the cytosol. Fatty Acyl Coenzyme A Synthase (N-C8:0CoA), Lumped Reaction (EC 2.3.1.86), encoded by FASN. PMID 11756679, 15507492, 2669958.
- 3 H+ + malonyl-CoA + 2 NADPH + octanoyl-CoA => CO2 + CoA + decanoyl-CoA + H2O + 2 NADP+ in the cytosol. Fatty Acyl Coenzyme A Synthase (N-C10:0CoA) (EC 2.3.1.86), no gene assigned. PMID 11756679, 15507492, 2669958. Closed in the default model.
- decanoyl-CoA + 3 H+ + malonyl-CoA + 2 NADPH => CO2 + CoA + H2O + lauroyl-CoA + 2 NADP+ in the cytosol. Fatty-Acyl Coenzyme A Synthase (N-C12:0CoA) (EC 2.3.1.86), no gene assigned. PMID 11756679, 15507492. Closed in the default model.
- 3 H+ + lauroyl-CoA + malonyl-CoA + 2 NADPH => CO2 + CoA + H2O + myristoyl-CoA + 2 NADP+ in the cytosol. Fatty-Acyl Coenzyme A Synthase (N-C14:0CoA) (EC 2.3.1.86), no gene assigned. PMID 11756679, 15507492, 2669958. Closed in the default model.
- 3 H+ + malonyl-CoA + myristoyl-CoA + 2 NADPH => CO2 + CoA + H2O + 2 NADP+ + palmitoyl-CoA in the cytosol. Fatty-Acyl Coenzyme A Synthase (N-C16:0CoA) (EC 2.3.1.86), no gene assigned. PMID 11756679, 15507492, 2669958. Closed in the default model.
- H+ + NADH + O2 + palmitoyl-CoA => 2 H2O + NAD+ + palmitoleoyl-CoA in the cytosol. Palmitoyl Coenzyme A Desaturase (N-C16:0CoA -> N-C16:1CoA) (EC 1.14.19.1), encoded by SCD. PMID 14967823. Closed in the default model.
- H+ + malonyl-CoA + palmitoleoyl-CoA => CO2 + CoA + 3-Oxo-Cis-9-Octadecenoyl Coenzyme A in the cytosol. RE3241C (EC 2.3.1.16), encoded by ELOVL5 or ELOVL4 or ELOVL6 or ELOVL2. PMID 10970790. Closed in the default model.
- H+ + NADPH + 3-Oxo-Cis-9-Octadecenoyl Coenzyme A => NADP+ + 3(S)-Hydroxy-Cis-9-Octadecenoyl Coenzyme A in the cytosol. RE3242C (EC 2.3.1.16), no gene assigned. PMID 10970790. Closed in the default model.
- 3(S)-Hydroxy-Cis-9-Octadecenoyl Coenzyme A => H2O + Trans,Cis-2,9-Octadecadienoyl Coenzyme A in the cytosol. RE3243C (EC 4.2.1.17), no gene assigned. PMID 10970790, 11567032, 2114179. Closed in the default model.
- H+ + NADPH + Trans,Cis-2,9-Octadecadienoyl Coenzyme A => NADP+ + oleoyl-CoA in the cytosol. RE3244C (EC 5.1.99.4), no gene assigned. PMID 10970790. Closed in the default model.
- H+ + NADH + O2 + oleoyl-CoA => (6Z,9Z)-octadecadienoyl-CoA + 2 H2O + NAD+ in the cytosol. Fatty Acyl Coenzyme A Desaturase (N-C18:1CoA -> N-C18:2CoA) (EC 1.14.99.25), encoded by FADS2. Closed in the default model.
- 3 H+ + malonyl-CoA + 2 NADPH + palmitoyl-CoA => CO2 + CoA + H2O + 2 NADP+ + stearoyl-CoA in the cytosol. Fatty-Acyl Coenzyme A Synthase (N-C18:0CoA) (EC 2.3.1.86), no gene assigned. PMID 11756679, 15507492, 2669958. Closed in the default model.
- H+ + NADH + O2 + stearoyl-CoA => 2 H2O + NAD+ + oleoyl-CoA in the cytosol. Stearoyl Coenzyme A Desaturase (N-C18:0CoA -> N-C18:1CoA) (EC 1.14.19.1), encoded by SCD. PMID 14967823. Closed in the default model.
- H+ + NADH + O2 + stearoyl-CoA => 2 H2O + NAD+ + 11-Octadecenoyl Coenzyme A in the cytosol. Stearoyl Coenzyme A Desaturase (N-C18:0CoA -> N-C18:1CoA) (EC 1.14.19.1), encoded by SCD. PMID 14967823.
- H+ + NADH + O2 + 11-Octadecenoyl Coenzyme A => (6Z,9Z)-octadecadienoyl-CoA + 2 H2O + NAD+ in the cytosol. Fatty Acyl Coenzyme A Desaturase (N-C18:1CoA -> N-C18:2CoA) (EC 1.14.19.1), encoded by FADS2. Closed in the default model.
- H+ + NADH + O2 + stearoyl-CoA => (2E)-octadecenoyl-CoA + 2 H2O + NAD+ in the cytosol. Stearoyl Coenzyme A Desaturase (N-C18:0CoA -> N-C18:1CoA) (EC 1.14.19.1), encoded by SCD. PMID 14967823.
- (2E)-octadecenoyl-CoA + H+ + NADH + O2 => (6Z,9Z)-octadecadienoyl-CoA + 2 H2O + NAD+ in the cytosol. Fatty Acyl Coenzyme A Desaturase (N-C18:1CoA -> N-C18:2CoA) (EC 1.14.99.25), encoded by FADS2. Closed in the default model.
- H+ + myristoyl-CoA + NADH + O2 => 2 H2O + NAD+ + Tetradecenoyl Coenzyme A (N-C14:1) in the cytosol. Desaturation of Myristic Acid to 9-Tetradecenoic Acid (EC 1.14.19.1), encoded by FADS2. Closed in the default model.
- acetyl-CoA + 20 H+ + 7 malonyl-CoA + 14 NADPH => 7 CO2 + 8 CoA + 6 H2O + 14 NADP+ + palmitate in the cytosol. B-Ketoacyl Synthetase (Palmitate, N-C16:0) (EC 2.3.1.85), no gene assigned. PMID 11756679, 15507492, 2669958. Closed in the default model.
- HMA + NADP+ => 3-oxotetradecanoyl-[ACP] + H+ + NADPH in the cytosol. (3R)-3-Hydroxytetradecanoyl-[Acyl-Carrier-Protein]:NADP+ Oxidoreductase Fatty Acid Biosynthesis (EC 2.3.1.85), encoded by FASN. PMID 11750882, 4452359, 6137188, 7567999, 7834997, 8962082.
- H+ + malonyl-CoA + eicosanoyl-CoA => CO2 + CoA + 3-oxodocosanoyl-CoA in the extracellular. RE0569E, encoded by LOXL2. PMID 10479480. Closed in the default model.
- H+ + malonyl-CoA + palmitoleoyl-CoA => CO2 + CoA + 3-Oxo-Cis-9-Octadecenoyl Coenzyme A in the endoplasmic reticulum. RE3241R (EC 2.3.1.16), encoded by ELOVL5 or ELOVL1 or ELOVL6 or ELOVL2. PMID 10970790.
- H+ + NADPH + 3-Oxo-Cis-9-Octadecenoyl Coenzyme A <=> NADP+ + 3(S)-Hydroxy-Cis-9-Octadecenoyl Coenzyme A in the endoplasmic reticulum. RE3242R (EC 4.2.1.17), encoded by ELOVL1. PMID 10970790.
- 3(S)-Hydroxy-Cis-9-Octadecenoyl Coenzyme A <=> H2O + Trans,Cis-2,9-Octadecadienoyl Coenzyme A in the endoplasmic reticulum. RE3243R (EC 4.2.1.17), encoded by ELOVL1. PMID 10970790, 11567032, 2114179.
- H+ + NADPH + Trans,Cis-2,9-Octadecadienoyl Coenzyme A <=> NADP+ + oleoyl-CoA in the endoplasmic reticulum. RE3244R, encoded by ELOVL1. PMID 10970790.
- H+ + malonyl-CoA + oleoyl-CoA => CO2 + CoA + 3-oxo-11-cis-eicosenoyl-CoA in the endoplasmic reticulum. RE3224R, encoded by ELOVL5 or ELOVL1 or ELOVL6 or ELOVL2. PMID 10970790.
- H+ + NADPH + 3-oxo-11-cis-eicosenoyl-CoA <=> NADP+ + 3(S)-hydroxy-11-cis-eicosenoyl-CoA in the endoplasmic reticulum. RE3227R, encoded by ELOVL1. PMID 10970790.
- 3(S)-hydroxy-11-cis-eicosenoyl-CoA <=> H2O + trans,cis-2,11-eicosadienoyl-CoA in the endoplasmic reticulum. RE3228R, encoded by ELOVL1. PMID 10970790.
- H+ + NADPH + trans,cis-2,11-eicosadienoyl-CoA <=> (11Z)-eicosenoyl-CoA + NADP+ in the endoplasmic reticulum. RE3229R, encoded by ELOVL1. PMID 10970790.
- (11Z)-eicosenoyl-CoA + H+ + malonyl-CoA => CO2 + CoA + 3-oxo-13cis-docosenoyl-CoA in the endoplasmic reticulum. RE3225R, encoded by ELOVL5 or ELOVL1 or ELOVL6 or ELOVL2. PMID 10970790.
- H+ + NADPH + 3-oxo-13cis-docosenoyl-CoA <=> NADP+ + 3(S)-hydroxy-13-cis-docosenoyl-CoA in the endoplasmic reticulum. RE3230R, encoded by ELOVL1. PMID 10970790.
- 3(S)-hydroxy-13-cis-docosenoyl-CoA <=> H2O + trans,cis-2,13-docosadienoyl-CoA in the endoplasmic reticulum. RE3231R, encoded by ELOVL1. PMID 10970790.
- H+ + NADPH + trans,cis-2,13-docosadienoyl-CoA <=> (13Z)-docosenoyl-CoA + NADP+ in the endoplasmic reticulum. RE3232R, encoded by ELOVL1. PMID 10970790.
- (13Z)-docosenoyl-CoA + H+ + malonyl-CoA => CO2 + CoA + 3-oxo-cis-15-tetracosaenoyl-CoA in the endoplasmic reticulum. RE3226R, encoded by ELOVL5 or ELOVL1 or ELOVL6 or ELOVL2. PMID 10970790.
- H+ + NADPH + 3-oxo-cis-15-tetracosaenoyl-CoA <=> NADP+ + 3(S)-hydroxy-cis-15-tetracosaenoyl-CoA in the endoplasmic reticulum. RE3234R (EC 1.1.1.35), encoded by ELOVL1. PMID 10970790.
- 3(S)-hydroxy-cis-15-tetracosaenoyl-CoA <=> H2O + trans,cis-2,15-tetracosadienoyl-CoA in the endoplasmic reticulum. RE3235R (EC 1.1.1.35), encoded by ELOVL1. PMID 10970790.
- H+ + NADPH + trans,cis-2,15-tetracosadienoyl-CoA <=> (15Z)-tetracosenoyl-CoA + NADP+ in the endoplasmic reticulum. RE3236R, encoded by ELOVL1. PMID 10970790.

Genes: ACOT7, ACOT2, PPT1, BAAT, ACOT4, ACOT1, ACOT6, PPT2, EGFL8, FASN, MCAT, OLAH, SCD, FADS2, FADS1, ELOVL5, ELOVL4, ELOVL6, ELOVL2, OXSM, LOXL2, ELOVL1

Subsystem: Fatty acid biosynthesis